A KEGG organism pathway
Organism: Myroides sp. JBRI-B21084 (Prokaryotes > Bacteria > Bacteroidota > Myroides)
Projected from a reference pathway through KEGG orthologs, so not all of it need apply to this organism.

[Genes]
* P3875_02800: sigma-70 family RNA polymerase sigma factor [K03086]
* rpoN (P3875_03550): RNA polymerase factor sigma-54 [K03092]

The pathway described above: Flagellar assembly - Myroides sp. JBRI-B21084
KEGG pathway mcla02040
Class: Cellular Processes > Cell motility
